# Glycolysis / Gluconeogenesis - Verrucomicrobia bacterium IMCC26134
KEGG pathway vba00010
Organism: Verrucomicrobia bacterium IMCC26134 (Prokaryotes > Bacteria > Verrucomicrobiota > unclassified Verrucomicrobia)
The steps and any description are KEGG's general ones. This genome's genes are matched to them by orthology.
Class: Metabolism > Carbohydrate metabolism

[Glycolysis (Embden-Meyerhof pathway), glucose => pyruvate (module M00001, complete in this genome)]
(1) alpha-D-Glucose => alpha-D-Glucose 6-phosphate. ATP + alpha-D-Glucose <=> ADP + alpha-D-Glucose 6-phosphate (R01786, EC 2.7.1.2). Catalysed by glucokinase: IMCC26134_05715.
(2) alpha-D-Glucose 6-phosphate <=> D-Fructose 6-phosphate (R13199, EC 5.3.1.9). Catalysed by glucose-6-phosphate isomerase: pgi (IMCC26134_07600).
(3) D-Fructose 6-phosphate => D-Fructose 1,6-bisphosphate. ATP + D-Fructose 6-phosphate <=> ADP + D-Fructose 1,6-bisphosphate (R00756, EC 2.7.1.11). Catalysed by ATP-dependent phosphofructokinase / diphosphate-dependent phosphofructokinase: IMCC26134_14495.
(4) D-Fructose 1,6-bisphosphate <=> Glycerone phosphate + D-Glyceraldehyde 3-phosphate (R01068, EC 4.1.2.13). Catalysed by fructose-bisphosphate aldolase, class II: IMCC26134_08830.
(5) Glycerone phosphate <=> D-Glyceraldehyde 3-phosphate. D-Glyceraldehyde 3-phosphate <=> Glycerone phosphate (R01015, EC 5.3.1.1). Catalysed by triosephosphate isomerase (TIM): tpiA (IMCC26134_06410).
(6) D-Glyceraldehyde 3-phosphate <=> 3-Phospho-D-glyceroyl phosphate. D-Glyceraldehyde 3-phosphate + Orthophosphate + NAD+ <=> 3-Phospho-D-glyceroyl phosphate + NADH + H+ (R01061, EC 1.2.1.12). Catalysed by glyceraldehyde 3-phosphate dehydrogenase (phosphorylating): IMCC26134_06400.
(7) 3-Phospho-D-glyceroyl phosphate <=> 3-Phospho-D-glycerate. ATP + 3-Phospho-D-glycerate <=> ADP + 3-Phospho-D-glyceroyl phosphate (R01512, EC 2.7.2.3). Catalysed by phosphoglycerate kinase: pgk (IMCC26134_06405).
(8) 3-Phospho-D-glycerate <=> 2-Phospho-D-glycerate. 2-Phospho-D-glycerate <=> 3-Phospho-D-glycerate (R01518, EC 5.4.2.12). Catalysed by 2,3-bisphosphoglycerate-independent phosphoglycerate mutase: IMCC26134_05975.
(9) 2-Phospho-D-glycerate <=> Phosphoenolpyruvate. 2-Phospho-D-glycerate <=> Phosphoenolpyruvate + H2O (R00658, EC 4.2.1.11). Catalysed by enolase 1/2/3: eno (IMCC26134_07045).
(10) Phosphoenolpyruvate => Pyruvate. ATP + Pyruvate <=> ADP + Phosphoenolpyruvate (R00200, EC 2.7.1.40). Catalysed by pyruvate kinase: IMCC26134_13810.

[Pyruvate oxidation, pyruvate => acetyl-CoA (module M00307, complete in this genome)]
(1) Pyruvate + Thiamin diphosphate => 2-(alpha-Hydroxyethyl)thiamine diphosphate. Pyruvate + Thiamin diphosphate <=> 2-(alpha-Hydroxyethyl)thiamine diphosphate + CO2 (R00014, EC 1.2.4.1). Catalysed by pyruvate dehydrogenase E1 component subunit alpha: IMCC26134_02800; pyruvate dehydrogenase E1 component subunit beta: IMCC26134_02795.
(2) 2-(alpha-Hydroxyethyl)thiamine diphosphate + Enzyme N6-(lipoyl)lysine <=> [Dihydrolipoyllysine-residue acetyltransferase] S-acetyldihydrolipoyllysine + Thiamin diphosphate (R03270, EC 1.2.4.1). Catalysed by pyruvate dehydrogenase E1 component subunit alpha: IMCC26134_02800; pyruvate dehydrogenase E1 component subunit beta: IMCC26134_02795.
(3) [Dihydrolipoyllysine-residue acetyltransferase] S-acetyldihydrolipoyllysine <=> Acetyl-CoA + Enzyme N6-(dihydrolipoyl)lysine. Acetyl-CoA + Enzyme N6-(dihydrolipoyl)lysine <=> CoA + [Dihydrolipoyllysine-residue acetyltransferase] S-acetyldihydrolipoyllysine (R02569, EC 2.3.1.12). Catalysed by pyruvate dehydrogenase E2 component (dihydrolipoyllysine-residue acetyltransferase): IMCC26134_02790.
  Alternative to steps 1-3: Pyruvate => Acetyl-CoA. Pyruvate + CoA + NAD+ <=> Acetyl-CoA + CO2 + NADH + H+ (R00209, EC 1.2.1.104). Catalysed by pyruvate dehydrogenase E1 component subunit alpha: IMCC26134_02800; pyruvate dehydrogenase E1 component subunit beta: IMCC26134_02795; dihydrolipoyl dehydrogenase: IMCC26134_03360, IMCC26134_07630; pyruvate dehydrogenase E2 component (dihydrolipoyllysine-residue acetyltransferase): IMCC26134_02790. Alternatively: 2 Reduced ferredoxin + Acetyl-CoA + CO2 + 2 H+ <=> 2 Oxidized ferredoxin + Pyruvate + CoA (R01196, EC 1.2.7.1, 1.2.7.11). Catalysed by 2-oxoglutarate/2-oxoacid ferredoxin oxidoreductase subunit alpha: IMCC26134_04345; 2-oxoglutarate/2-oxoacid ferredoxin oxidoreductase subunit beta: IMCC26134_04350; pyruvate-ferredoxin/flavodoxin oxidoreductase: IMCC26134_01740. Alternatively: Pyruvate + CoA + Oxidized flavodoxin <=> Acetyl-CoA + CO2 + Reduced flavodoxin (R10866, EC 1.2.8.1). Catalysed by pyruvate-ferredoxin/flavodoxin oxidoreductase: IMCC26134_01740.
(4) Enzyme N6-(dihydrolipoyl)lysine <=> Enzyme N6-(lipoyl)lysine. Enzyme N6-(dihydrolipoyl)lysine + NAD+ <=> Enzyme N6-(lipoyl)lysine + NADH + H+ (R07618, EC 1.8.1.4). Catalysed by dihydrolipoyl dehydrogenase: IMCC26134_03360, IMCC26134_07630.

[Gluconeogenesis, oxaloacetate => fructose-6P (module M00003, partly present)]
(1) Oxaloacetate => Phosphoenolpyruvate. GTP + Oxaloacetate <=> GDP + Phosphoenolpyruvate + CO2 (R00431, EC 4.1.1.32). Catalysed by phosphoenolpyruvate carboxykinase (GTP): IMCC26134_12730. Alternatively: ITP + Oxaloacetate <=> IDP + Phosphoenolpyruvate + CO2 (R00726, EC 4.1.1.32). Catalysed by phosphoenolpyruvate carboxykinase (GTP): IMCC26134_12730.
(2) Phosphoenolpyruvate <=> 2-Phospho-D-glycerate. Reaction R00658 (eno), as in step 9 of module M00001.
(3) 2-Phospho-D-glycerate <=> 3-Phospho-D-glycerate. Reaction R01518 (IMCC26134_05975), as in step 8 of module M00001.
(4) 3-Phospho-D-glycerate <=> 3-Phospho-D-glyceroyl phosphate. Reaction R01512 (pgk), as in step 7 of module M00001.
(5) 3-Phospho-D-glyceroyl phosphate <=> D-Glyceraldehyde 3-phosphate. Reaction R01061 (IMCC26134_06400), as in step 6 of module M00001.
(6) D-Glyceraldehyde 3-phosphate <=> Glycerone phosphate. Reaction R01015 (tpiA), as in step 5 of module M00001.
(7) Glycerone phosphate + D-Glyceraldehyde 3-phosphate <=> D-Fructose 1,6-bisphosphate. Reaction R01068 (IMCC26134_08830), as in step 4 of module M00001.
(8) D-Fructose 1,6-bisphosphate => D-Fructose 6-phosphate. Reaction R00762. No gene is listed for this step.

[Further reactions]
  alpha-D-Glucose <=> beta-D-Glucose (R01602, EC 5.1.3.3). Catalysed by aldose 1-epimerase: IMCC26134_02110, IMCC26134_05035.
  beta-D-Glucose => beta-D-Glucose 6-phosphate. ATP + beta-D-Glucose <=> ADP + beta-D-Glucose 6-phosphate (R01600, EC 2.7.1.2). Catalysed by glucokinase: IMCC26134_05715.
  alpha-D-Glucose 6-phosphate <=> beta-D-Glucose 6-phosphate (R02739, EC 5.3.1.9). Catalysed by glucose-6-phosphate isomerase: pgi.
  alpha-D-Glucose 6-phosphate <=> beta-D-Fructose 6-phosphate (R02740, EC 5.3.1.9). Catalysed by glucose-6-phosphate isomerase: pgi.
  D-Fructose 6-phosphate <=> D-Fructose 1,6-bisphosphate. Diphosphate + D-Fructose 6-phosphate <=> Orthophosphate + D-Fructose 1,6-bisphosphate (R00764, EC 2.7.1.90). Catalysed by diphosphate-dependent phosphofructokinase: IMCC26134_11620; ATP-dependent phosphofructokinase / diphosphate-dependent phosphofructokinase: IMCC26134_14495.
  Pyruvate <=> Phosphoenolpyruvate. ATP + Pyruvate + Orthophosphate <=> AMP + Phosphoenolpyruvate + Diphosphate (R00206, EC 2.7.9.1). Catalysed by pyruvate, orthophosphate dikinase: IMCC26134_10825.
  Acetate => Acetyl-CoA. ATP + Acetate + CoA <=> AMP + Diphosphate + Acetyl-CoA (R00235, EC 6.2.1.1). Catalysed by acetyl-CoA synthetase: IMCC26134_05790.
  Acetaldehyde <=> Acetate. Acetaldehyde + NAD+ + H2O <=> Acetate + NADH + H+ (R00710, EC 1.2.1.3). Catalysed by aldehyde dehydrogenase (NAD+): IMCC26134_07935.
  D-Glucose 1-phosphate <=> alpha-D-Glucose 6-phosphate (R00959, EC 5.4.2.2). Catalysed by phosphoglucomutase: IMCC26134_03935.

[Modules complete in this genome]
  Glycolysis, core module involving three-carbon compounds (M00002)
  Glycolysis (Embden-Meyerhof pathway), glucose => pyruvate (M00001)
  Pyruvate oxidation, pyruvate => acetyl-CoA (M00307)
